lane821s003035_bin.1.p (franciscozorrilla/soil_auxo): Fatty acid activation
Organism: an organism or community that the file does not name
3 reactions and 4 genes.
The model file names no subsystems; reactions are grouped by the subsystem or pathway that their identifiers have in BiGG, VMH, KEGG or MetaCyc, so a group may be only a fragment of its pathway.

1. Fatty acid  CoA ligase  hexadecanoate (FACOAL160), EC 6.2.1.3
   ATP + CoA + Hexadecanoate (n-C16:0) => AMP + Palmitoyl-CoA (n-C16:0CoA) + Diphosphate  (cytosol)
   Genes: NODE_1_length_1547047_cov_986_860280_1326 or NODE_1_length_1547047_cov_986_860280_366 or NODE_2_length_1068997_cov_945_179723_140 or NODE_2_length_1068997_cov_945_179723_322

2. Fatty acid  CoA ligase  hexadecenoate (FACOAL161)
   ATP + CoA + Hexadecenoate (n-C16:1) => AMP + Hexadecenoyl-CoA (n-C16:1CoA) + Diphosphate  (cytosol)
   Genes: NODE_1_length_1547047_cov_986_860280_1326 or NODE_1_length_1547047_cov_986_860280_366 or NODE_2_length_1068997_cov_945_179723_140 or NODE_2_length_1068997_cov_945_179723_322

3. Fatty acid  CoA ligase  octadecenoate (FACOAL181)
   ATP + CoA + Octadecenoate (n-C18:1) => AMP + Octadecenoyl-CoA (n-C18:1CoA) + Diphosphate  (cytosol)
   Genes: NODE_1_length_1547047_cov_986_860280_1326 or NODE_1_length_1547047_cov_986_860280_366 or NODE_2_length_1068997_cov_945_179723_140 or NODE_2_length_1068997_cov_945_179723_322

Genes: NODE_1_length_1547047_cov_986_860280_1326, NODE_1_length_1547047_cov_986_860280_366, NODE_2_length_1068997_cov_945_179723_140, NODE_2_length_1068997_cov_945_179723_322